Nucleotide metabolism - Capnocytophaga sp. ARDL2
KEGG pathway capa01232
Organism: Capnocytophaga sp. ARDL2 (Prokaryotes > Bacteria > Bacteroidota > Capnocytophaga)
Derived from the reference map by orthology, which does not show that the pathway is active here.
Only part of this genome's gene assignments is listed here.
Class: Pathway map

Reactions
* dUTP => dUMP. dUTP + H2O <=> dUMP + Diphosphate (R02100, EC 3.6.1.23). Catalysed by dUTP diphosphatase: dut (AB4865_09275).
* IMP => Inosine. IMP + H2O <=> Inosine + Orthophosphate (R01126, EC 3.1.3.5). Catalysed by 5'/3'-nucleotidase: surE (AB4865_02140).
* AMP => Adenosine. AMP + H2O <=> Adenosine + Orthophosphate (R00183, EC 3.1.3.5). Catalysed by 5'/3'-nucleotidase: surE.
* N6-(1,2-Dicarboxyethyl)-AMP => AMP. N6-(1,2-Dicarboxyethyl)-AMP <=> Fumarate + AMP (R01083, EC 4.3.2.2). Catalysed by adenylosuccinate lyase: purB (AB4865_07815).
* UMP <=> UDP. ATP + UMP <=> ADP + UDP (R00158, EC 2.7.4.22). Catalysed by uridylate kinase: pyrH (AB4865_12370).
* GMP => Guanosine. GMP + H2O <=> Guanosine + Orthophosphate (R01227, EC 3.1.3.5). Catalysed by 5'/3'-nucleotidase: surE.
* dGMP => Deoxyguanosine. dGMP + H2O <=> Deoxyguanosine + Orthophosphate (R01968, EC 3.1.3.5). Catalysed by 5'/3'-nucleotidase: surE.
* UMP => Uridine. UMP + H2O <=> Uridine + Orthophosphate (R00963, EC 3.1.3.5). Catalysed by 5'/3'-nucleotidase: surE.
* CMP => Cytidine. CMP + H2O <=> Cytidine + Orthophosphate (R00511, EC 3.1.3.5). Catalysed by 5'/3'-nucleotidase: surE.
* CMP <=> CDP. ATP + CMP <=> ADP + CDP (R00512, EC 2.7.4.25). Catalysed by CMP/dCMP kinase: cmk (AB4865_08715).
* dUMP => Deoxyuridine. dUMP + H2O <=> Deoxyuridine + Orthophosphate (R02102, EC 3.1.3.5). Catalysed by 5'/3'-nucleotidase: surE.
* dCMP => Deoxycytidine. dCMP + H2O <=> Deoxycytidine + Orthophosphate (R01664, EC 3.1.3.5). Catalysed by 5'/3'-nucleotidase: surE.
* dCMP <=> dCDP. ATP + dCMP <=> ADP + dCDP (R01665, EC 2.7.4.25). Catalysed by CMP/dCMP kinase: cmk.
* dTMP => Thymidine. dTMP + H2O <=> Thymidine + Orthophosphate (R01569, EC 3.1.3.5). Catalysed by 5'/3'-nucleotidase: surE.
* dTTP => dTMP. dTTP + H2O <=> dTMP + Diphosphate (R11323, EC 3.6.1.-). Catalysed by nucleoside triphosphate pyrophosphatase: AB4865_10085.
* Xanthosine 5'-phosphate => Xanthosine. Xanthosine 5'-phosphate + H2O <=> Xanthosine + Orthophosphate (R02719, EC 3.1.3.5). Catalysed by 5'/3'-nucleotidase: surE.
* UTP => UMP. UTP + H2O <=> UMP + Diphosphate (R00662, EC 3.6.1.-). Catalysed by nucleoside triphosphate pyrophosphatase: AB4865_10085.
* CTP => CMP. CTP + H2O <=> CMP + Diphosphate (R00515, EC 3.6.1.-). Catalysed by nucleoside triphosphate pyrophosphatase: AB4865_10085.
* XTP => Xanthosine 5'-phosphate. XTP + H2O <=> Xanthosine 5'-phosphate + Diphosphate (R02720, EC 3.6.1.66). Catalysed by XTP/dITP diphosphohydrolase: AB4865_08905.
* dITP => 2'-Deoxyinosine 5'-phosphate. dITP + H2O <=> 2'-Deoxyinosine 5'-phosphate + Diphosphate (R03531, EC 3.6.1.66). Catalysed by XTP/dITP diphosphohydrolase: AB4865_08905.
* 2'-Deoxyinosine 5'-phosphate => Deoxyinosine. 2'-Deoxyinosine 5'-phosphate + H2O <=> Deoxyinosine + Orthophosphate (R12958, EC 3.1.3.5). Catalysed by 5'/3'-nucleotidase: surE.
* dAMP => Deoxyadenosine. dAMP + H2O <=> Deoxyadenosine + Orthophosphate (R02088, EC 3.1.3.5). Catalysed by 5'/3'-nucleotidase: surE.

Modules complete in this genome
* Adenine ribonucleotide biosynthesis, IMP => ADP,ATP (M00049)
